One subsystem of Th17_SpecificModel_matlab (HelikarLab/COMO), a genome-scale metabolic model of Homo sapiens: 21 reactions and 29 genes.

reaction | equation | compartment | EC | gene rule | PMID
Fucose-1-phosphate guanylyltransferase | L-Fucose 1-Phosphate + GTP + H+ <=> Guanosine-5'-Diphosphate-L-Fucose + Diphosphate | cytoplasm | 2.7.7.30 | FPGT or TNNI3K | -
D Fructose 1 phosphate D glyceraldehyde 3 phosphate lyase | D-Fructose 1-Phosphate <=> Dihydroxyacetone Phosphate + D-Glyceraldehyde | cytoplasm | 4.1.2.13 | ALDOA or ALDOB or ALDOC | -
Triokinase | ATP + D-Glyceraldehyde => ADP + Glyceraldehyde 3-Phosphate + H+ | cytoplasm | 2.7.1.28 | - | -
Hexokinase (D-mannose:ATP) | ATP + D-Mannose => ADP + H+ + D-Mannose 6-Phosphate | cytoplasm | 2.7.1.7 | HK1 or GCK or HK2 or HK3 or HKDC1 | 4557975
Mannose-6-phosphate isomerase | D-Mannose 6-Phosphate <=> D-Fructose 6-Phosphate | cytoplasm | 5.3.1.8 | MPI | -
6 phosphofructo 2 kinase | ATP + D-Fructose 6-Phosphate => ADP + Beta-D-Fructofuranose 2,6-Bisphosphate + H+ | cytoplasm | 2.7.1.105 | PFKFB4 or PFKFB1 or PFKFB3 or PFKFB2 | -
Fructose 2 6 bisphosphate 2 phosphatase | Beta-D-Fructofuranose 2,6-Bisphosphate + H2O => D-Fructose 6-Phosphate + Orthophosphate | cytoplasm | 3.1.3.46 | FBP1 or PFKFB4 or PFKFB1 or PFKFB3 or PFKFB2 or FBP2 | -
UTP:D-fructose-6-phosphate 1-phosphotransferase EC:2.7.1.11 | D-Fructose 6-Phosphate + Uridine-5'-TrIphosphate => D-Fructose 1,6-Bisphosphate + H+ + Uridine Diphosphate | cytoplasm | 2.7.1.11 | PFKL | -
Phosphomannomutase | D-Mannose 1-Phosphate <=> D-Mannose 6-Phosphate | cytoplasm | 5.4.2.8 | PMM1 or PGM2 or PMM2 | -
Mannose-1-phosphate guanylyltransferase (GDP) | GDP + H+ + D-Mannose 1-Phosphate => Guanosine-Diphosphate-Alpha-D-Mannose + Orthophosphate | cytoplasm | 2.7.7.22 | GMPPA or GMPPB | -
GDP-D-mannose dehydratase | Guanosine-Diphosphate-Alpha-D-Mannose => Guanosine-5'-Diphosphate-4-Dehydro-6-Deoxy-Alpha-D-Mannose + H2O | cytoplasm | 4.2.1.47 | GMDS | -
GDP-L-fucose synthase | Guanosine-5'-Diphosphate-4-Dehydro-6-Deoxy-Alpha-D-Mannose + H+ + NADPH => Guanosine-5'-Diphosphate-L-Fucose + NADP+ | cytoplasm | 1.1.1.271 | GFUS | -
r0208 | GTP + H+ + D-Mannose 1-Phosphate => Guanosine-Diphosphate-Alpha-D-Mannose + Diphosphate | cytoplasm | 2.7.7.13 | GMPPA or GMPPB | -
Glycolysis / Glyconeogenesis EC:2.7.1.1 | Iinosine-5'-Triphosphate + D-Mannose => H+ + Inosine-5'-Diphosphate + D-Mannose 6-Phosphate | cytoplasm | 2.7.1.1 | HK1 or HK2 or HK3 | -
Glycolysis / Glyconeogenesis EC:2.7.1.1 | Deoxyadenosine Triphosphate + D-Mannose => Deoxyadenosine Diphosphate + H+ + D-Mannose 6-Phosphate | cytoplasm | 2.7.1.1 | HK1 or HK2 or HK3 | -
Hexokinase (D-fructose:ATP) | ATP + D-Fructose => ADP + D-Fructose 6-Phosphate + H+ | cytoplasm | 2.7.1.1 | GCK or HK1 or HK3 or HK2 or HKDC1 | -
Glycolysis / Glyconeogenesis EC:2.7.1.1 | D-Fructose + Iinosine-5'-Triphosphate => D-Fructose 6-Phosphate + H+ + Inosine-5'-Diphosphate | cytoplasm | 2.7.1.1 | HK1 or HK2 or HK3 | -
Glycolysis / Glyconeogenesis EC:2.7.1.1 | Deoxyadenosine Triphosphate + D-Fructose => Deoxyadenosine Diphosphate + D-Fructose 6-Phosphate + H+ | cytoplasm | 2.7.1.1 | HK1 or HK2 or HK3 | -
Aldehyde Reductase | NAD+ + D-Sorbitol <=> D-Glucose + H+ + NADH | cytoplasm | 1.1.1.21 | - | -
D sorbitol reductase | D-Glucose + H+ + NADPH => NADP+ + D-Sorbitol | cytoplasm | 1.1.1.21 | AKR7A2 or AKR1A1 or AKR1B1 | -
D sorbitol dehydrogenase  D fructose producing | NAD+ + D-Sorbitol => D-Fructose + H+ + NADH | cytoplasm | 1.1.1.14 | SORD | -

Subsystem: Fructose and mannose metabolism